One subsystem of AGORA2 Sarcina nov ERR1022371, a genome-scale metabolic model of Sarcina nov ERR1022371, version 2.01: 3 reactions and 3 genes.

1. acyl-CoA dehydrogenase (butanoyl-CoA), EC 1.3.8.1
   crotonoyl-CoA(4-) + H+ + NADH <-> Butanoyl-CoA + NAD+  (cytosol)
   Genes: ERR1022371.contigs.RAST.CDS.1402

2. Butyrate kinase, reversible, EC 2.7.2.7
   ATP + Butyrate <-> ADP + Butanoyl phosphate  (cytosol)
   Genes: ERR1022371.contigs.RAST.CDS.360

3. acetoacetyl-CoA reductase, EC 1.1.1.36
   Acetoacetyl-CoA + H+ + NADPH <-> (S)-3-hydroxybutanoyl-CoA(4-) + NADP+  (cytosol)
   Genes: ERR1022371.contigs.RAST.CDS.1399

Subsystem: Butanoate metabolism